One subsystem of SRR9220508.asm1 (Gibbons-Lab/2021_microbiome_course_data), a genome-scale metabolic model of an organism or community that the file does not name: 11 reactions and 16 genes.
The model file names no subsystems; reactions are grouped by the subsystem or pathway that their identifiers have in BiGG, VMH, KEGG or MetaCyc, so a group may be only a fragment of its pathway.

reaction | equation | compartment | EC | gene rule | PMID
Methylcrotonoyl-CoA carboxylase | 3-Methylbut-2-enoyl-CoA + ATP + Bicarbonate -> 3-Methylglutaconyl-CoA + ADP + H+ + Phosphate | cytosol | 6.4.1.4 | k141_157_18 | -
Methylglutaconyl-CoA hydratase | 3-Methylglutaconyl-CoA + H2O <-> Hydroxymethylglutaryl CoA | cytosol | 4.2.1.18 | k141_136_171 or k141_80_235 | -
MCTC_1 | 3-Methylbut-2-enoyl-CoA + ATP + Bicarbonate -> 3-Methylglutaconyl-CoA + ADP + Phosphate + H+ | cytosol | - | k141_94_20 | -
2-oxoisovalerate dehydrogenase (acylating; 4-methyl-2-oxopentaoate) | 4-Methyl-2-oxopentanoate + Coenzyme A + Nicotinamide adenine dinucleotide <-> CO2 + Isovaleryl-CoA + Nicotinamide adenine dinucleotide - reduced | cytosol | 1.2.1.25 | (k141_129_287 and k141_129_288) or (k141_129_287 and k141_44_30) or (k141_44_30 and k141_86_124) | -
2-oxoisovalerate dehydrogenase (acylating; 3-methyl-2-oxobutanoate) | 3-Methyl-2-oxobutanoate + Coenzyme A + Nicotinamide adenine dinucleotide -> CO2 + Isobutyryl-CoA + Nicotinamide adenine dinucleotide - reduced | cytosol | 1.2.1.25 | (k141_129_287 and k141_129_288) or (k141_129_287 and k141_44_30) or (k141_44_30 and k141_86_124) | -
R02661 | Flavin adenine dinucleotide oxidized + Isobutyryl-CoA <-> 2-Methylprop-2-enoyl-CoA + Flavin adenine dinucleotide reduced | cytosol | - | k141_65_67 | -
2-oxoisovalerate dehydrogenase (acylating; 3-methyl-2-oxopentanoate) | (S)-3-Methyl-2-oxopentanoate + Coenzyme A + Nicotinamide adenine dinucleotide -> 2-Methylbutanoyl-CoA + CO2 + Nicotinamide adenine dinucleotide - reduced | cytosol | 1.2.1.25 | (k141_129_287 and k141_129_288) or (k141_129_287 and k141_44_30) or (k141_44_30 and k141_86_124) | -
2-oxoisovalerate dehydrogenase (acylating; 3-methyl-2-oxopentanoate) | 2-Methylbutanoyl-CoA + Flavin adenine dinucleotide oxidized -> Trans-2-Methylbut-2-enoyl-CoA + Flavin adenine dinucleotide reduced | cytosol | 1.3.99.3 | k141_65_67 | -
2 Methylprop 2 enoyl CoA  2 Methylbut 2 enoyl CoA | Trans-2-Methylbut-2-enoyl-CoA + H2O -> (S)-3-Hydroxy-2-methylbutyryl-CoA | cytosol | 4.2.1.17 | k141_129_212 or k141_136_171 or k141_80_235 | -
3 hydroxyacyl CoA dehydrogenase  2 Methylacetoacetyl CoA | (S)-3-Hydroxy-2-methylbutyryl-CoA + Nicotinamide adenine dinucleotide <-> 2-Methyl-3-acetoacetyl-CoA + H+ + Nicotinamide adenine dinucleotide - reduced | cytosol | 1.1.1.178, 1.1.1.35 | k141_76_16 or k141_90_67 or k141_94_5 | -
2-Methylacetyl-CoA thiolase | 2-Methyl-3-acetoacetyl-CoA + Coenzyme A -> Acetyl-CoA + Propanoyl-CoA | cytosol | 2.3.1.16, 2.3.1.9 | k141_111_28 or k141_136_95 or k141_94_6 | -

Genes: k141_65_67, k141_129_212, k141_136_171, k141_80_235, k141_76_16, k141_90_67, k141_94_5, k141_111_28, k141_136_95, k141_94_6, k141_157_18, k141_94_20, k141_129_287, k141_129_288, k141_44_30, k141_86_124

Subsystem: Valine, leucine and isoleucine degradation